Metabolic pathways - Xiashengella succiniciproducens (part 4 of 6)
KEGG pathway alkq01100
Organism: Xiashengella succiniciproducens (Prokaryotes > Bacteria > Bacteroidota > Xiashengella)
Genes are placed on KEGG's reference pathway by orthology. The organism may not use every step.

[Shikimate pathway, phosphoenolpyruvate + erythrose-4P => chorismate (module M00022, partly present)]
1) Phosphoenolpyruvate + D-Erythrose 4-phosphate <=> 2-Dehydro-3-deoxy-D-arabino-heptonate 7-phosphate. Reaction R01826. No gene is listed for this step.
2) 2-Dehydro-3-deoxy-D-arabino-heptonate 7-phosphate <=> 3-Dehydroquinate. 2-Dehydro-3-deoxy-D-arabino-heptonate 7-phosphate <=> 3-Dehydroquinate + Orthophosphate (R03083, EC 4.2.3.4). Catalysed by 3-dehydroquinate synthase: M9189_11670.
3) 3-Dehydroquinate <=> 3-Dehydroshikimate. 3-Dehydroquinate <=> 3-Dehydroshikimate + H2O (R03084, EC 4.2.1.10). Catalysed by 3-dehydroquinate dehydratase II: aroQ (M9189_06600).
4) 3-Dehydroshikimate <=> Shikimate. Reaction R02413. No gene is listed for this step.
5) Shikimate <=> Shikimate 3-phosphate. ATP + Shikimate <=> ADP + Shikimate 3-phosphate (R02412, EC 2.7.1.71). Catalysed by shikimate kinase: M9189_01500.
6) Shikimate 3-phosphate <=> 5-O-(1-Carboxyvinyl)-3-phosphoshikimate. Phosphoenolpyruvate + Shikimate 3-phosphate <=> Orthophosphate + 5-O-(1-Carboxyvinyl)-3-phosphoshikimate (R03460, EC 2.5.1.19). Catalysed by 3-phosphoshikimate 1-carboxyvinyltransferase: aroA (M9189_11665).
7) 5-O-(1-Carboxyvinyl)-3-phosphoshikimate <=> Chorismate. 5-O-(1-Carboxyvinyl)-3-phosphoshikimate <=> Chorismate + Orthophosphate (R01714, EC 4.2.3.5). Catalysed by chorismate synthase: aroC (M9189_05905).

[Pyrimidine deoxyribonucleotide biosynthesis, UDP => dTTP (module M00938, partly present)]
1) UDP <=> dUDP. Reaction R02018 (M9189_12325), as in step 7 of module M00053.
2) dUDP <=> dUTP. Reaction R02331 (ndk), as in step 8 of module M00053.
3) dUTP <=> dUMP. dUTP + H2O <=> dUMP + Diphosphate (R02100, EC 3.6.1.23). Catalysed by dUTP diphosphatase: dut (M9189_00410).
4) dUMP <=> dTMP. dUMP + 5,10-Methylenetetrahydrofolate <=> Dihydrofolate + dTMP (R02101, EC 2.1.1.45). Catalysed by thymidylate synthase: M9189_01110.
5) dTMP <=> dTDP. Reaction R02094. No gene is listed for this step.
6) dTDP <=> dTTP. ATP + dTDP <=> ADP + dTTP (R02093, EC 2.7.4.6). Catalysed by nucleoside-diphosphate kinase: ndk.

[Glucuronate degradation, glucuronate => pyruvate + glyceraldehyde-3P (module M00061, partly present)]
1) D-Glucuronate <=> D-Fructuronate (R01482, EC 5.3.1.12). Catalysed by glucuronate isomerase: uxaC (M9189_09975).
2) D-Fructuronate <=> D-Mannonate. Reaction R02454. No gene is listed for this step.
3) D-Mannonate <=> 2-Dehydro-3-deoxy-D-gluconate. D-Mannonate <=> 2-Dehydro-3-deoxy-D-gluconate + H2O (R05606, EC 4.2.1.8). Catalysed by mannonate dehydratase: uxuA (M9189_01155).
4) 2-Dehydro-3-deoxy-D-gluconate <=> 2-Dehydro-3-deoxy-6-phospho-D-gluconate. ATP + 2-Dehydro-3-deoxy-D-gluconate <=> ADP + 2-Dehydro-3-deoxy-6-phospho-D-gluconate (R01541, EC 2.7.1.45). Catalysed by 2-dehydro-3-deoxygluconokinase: M9189_09980, M9189_09990.
5) 2-Dehydro-3-deoxy-6-phospho-D-gluconate <=> Pyruvate + D-Glyceraldehyde 3-phosphate. 2-Dehydro-3-deoxy-6-phospho-D-gluconate <=> D-Glyceraldehyde 3-phosphate + Pyruvate (R05605, EC 4.1.2.14). Catalysed by 2-dehydro-3-deoxyphosphogluconate aldolase / (4S)-4-hydroxy-2-oxoglutarate aldolase: M9189_09985.

[Pantothenate biosynthesis, valine/L-aspartate => pantothenate (module M00119, partly present)]
1) L-Valine <=> 3-Methyl-2-oxobutanoic acid. Reaction R01214 (M9189_00170, M9189_09345), as in step 5 of module M00019.
2) 3-Methyl-2-oxobutanoic acid <=> 2-Dehydropantoate. 5,10-Methylenetetrahydrofolate + 3-Methyl-2-oxobutanoic acid + H2O <=> Tetrahydrofolate + 2-Dehydropantoate (R01226, EC 2.1.2.11). Catalysed by 3-methyl-2-oxobutanoate hydroxymethyltransferase: panB (M9189_03750).
3) 2-Dehydropantoate <=> (R)-Pantoate. Reaction R02472. No gene is listed for this step.
4) New starting compound: L-Aspartate <=> beta-Alanine. L-Aspartate <=> beta-Alanine + CO2 (R00489, EC 4.1.1.11). Catalysed by aspartate 1-decarboxylase: M9189_12440.
5) (R)-Pantoate + beta-Alanine <=> Pantothenate. ATP + (R)-Pantoate + beta-Alanine <=> AMP + Diphosphate + Pantothenate (R02473, EC 6.3.2.1). Catalysed by pantoate--beta-alanine ligase: panC (M9189_12445).

[Pyridoxal phosphate biosynthesis, erythrose-4P => pyridoxal-P (module M00124, partly present)]
1) D-Erythrose 4-phosphate <=> 4-Phospho-D-erythronate. Reaction R01825. No gene is listed for this step.
2) 4-Phospho-D-erythronate <=> 2-Oxo-3-hydroxy-4-phosphobutanoate. 4-Phospho-D-erythronate + NAD+ <=> 2-Oxo-3-hydroxy-4-phosphobutanoate + NADH + H+ (R04210, EC 1.1.1.290). Catalysed by erythronate-4-phosphate dehydrogenase: M9189_00900.
3) 2-Oxo-3-hydroxy-4-phosphobutanoate <=> O-Phospho-4-hydroxy-L-threonine. O-Phospho-4-hydroxy-L-threonine + 2-Oxoglutarate <=> 2-Oxo-3-hydroxy-4-phosphobutanoate + L-Glutamate (R05085, EC 2.6.1.52). Catalysed by phosphoserine aminotransferase: serC.
4) O-Phospho-4-hydroxy-L-threonine <=> 2-Amino-3-oxo-4-phosphonooxybutyrate. Reaction R05681. No gene is listed for this step.
5) 2-Amino-3-oxo-4-phosphonooxybutyrate <=> 3-Amino-2-oxopropyl phosphate. Reaction R07406. No gene is listed for this step.
6) 3-Amino-2-oxopropyl phosphate <=> Pyridoxine phosphate. 3-Amino-2-oxopropyl phosphate + 1-Deoxy-D-xylulose 5-phosphate <=> Pyridoxine phosphate + Orthophosphate + 2 H2O (R05838, EC 2.6.99.2). Catalysed by pyridoxine 5-phosphate synthase: M9189_02430.
7) Pyridoxine phosphate <=> Pyridoxal phosphate. Pyridoxine phosphate + Oxygen <=> Hydrogen peroxide + Pyridoxal phosphate (R00278, EC 1.4.3.5). Catalysed by pyridoxamine 5'-phosphate oxidase: pdxH (M9189_01250).

[Fatty acid biosynthesis, initiation (module M00082, partly present)]
1) Acetyl-CoA <=> Malonyl-CoA. ATP + Acetyl-CoA + HCO3- <=> ADP + Orthophosphate + Malonyl-CoA (R00742, EC 6.4.1.2). Catalysed by acetyl-CoA carboxylase, biotin carboxylase subunit: accC (M9189_07455).
2) Malonyl-CoA <=> Malonyl-[acyl-carrier protein]. Malonyl-CoA + Acyl-carrier protein <=> CoA + Malonyl-[acyl-carrier protein] (R01626, EC 2.3.1.39). Catalysed by [acyl-carrier-protein] S-malonyltransferase: fabD (M9189_02645).
3) From the substrate of step 1: Acetyl-CoA <=> Acetyl-[acyl-carrier protein]. Reaction R01624. No gene is listed for this step.
4) Acetyl-[acyl-carrier protein] + Malonyl-[acyl-carrier protein] <=> Acetoacetyl-[acp]. Reaction R04355 (M9189_10910, M9189_10925, M9189_10955, M9189_11050, fabF), as in step 1 of module M00083.
Alternative to steps 3-4: Acetyl-CoA + Malonyl-[acyl-carrier protein] <=> Acetoacetyl-[acp]. Acetyl-CoA + Malonyl-[acyl-carrier protein] <=> Acetoacetyl-[acp] + CoA + CO2 (R10707, EC 2.3.1.180). Catalysed by 3-oxoacyl-[acyl-carrier-protein] synthase III: M9189_00925, M9189_01600, M9189_11080.

[UDP-MurNAc biosynthesis, Fru-6P => UDP-MurNAc (module M00995, partly present)]
1) D-Fructose 6-phosphate <=> D-Glucosamine 6-phosphate. L-Glutamine + D-Fructose 6-phosphate <=> L-Glutamate + D-Glucosamine 6-phosphate (R00768, EC 2.6.1.16). Catalysed by glutamine---fructose-6-phosphate transaminase (isomerizing): glmS (M9189_09115).
2) D-Glucosamine 6-phosphate <=> alpha-D-Glucosamine 1-phosphate. Reaction R02060. No gene is listed for this step.
3) alpha-D-Glucosamine 1-phosphate <=> N-Acetyl-alpha-D-glucosamine 1-phosphate. Reaction R05332. No gene is listed for this step.
4) N-Acetyl-alpha-D-glucosamine 1-phosphate <=> UDP-N-acetyl-alpha-D-glucosamine. Reaction R00416. No gene is listed for this step.
5) UDP-N-acetyl-alpha-D-glucosamine <=> UDP-N-acetyl-3-(1-carboxyvinyl)-D-glucosamine. Phosphoenolpyruvate + UDP-N-acetyl-alpha-D-glucosamine <=> UDP-N-acetyl-3-(1-carboxyvinyl)-D-glucosamine + Orthophosphate (R00660, EC 2.5.1.7). Catalysed by UDP-N-acetylglucosamine 1-carboxyvinyltransferase: murA (M9189_02330).
6) UDP-N-acetyl-3-(1-carboxyvinyl)-D-glucosamine <=> UDP-N-acetylmuramate. UDP-N-acetylmuramate + NAD+ <=> UDP-N-acetyl-3-(1-carboxyvinyl)-D-glucosamine + NADH + H+ (R03191, EC 1.3.1.98). Catalysed by UDP-N-acetylmuramate dehydrogenase: murB (M9189_07530). Alternatively: UDP-N-acetylmuramate + NADP+ <=> UDP-N-acetyl-3-(1-carboxyvinyl)-D-glucosamine + NADPH + H+ (R03192, EC 1.3.1.98). Catalysed by UDP-N-acetylmuramate dehydrogenase: murB.

[Phenylalanine biosynthesis, chorismate => phenylpyruvate => phenylalanine (module M00024, partly present)]
1) Chorismate <=> Prephenate (R01715, EC 5.4.99.5). Catalysed by chorismate mutase: M9189_08335.
2) Prephenate <=> Phenylpyruvate. Prephenate <=> Phenylpyruvate + H2O + CO2 (R01373, EC 4.2.1.51). Catalysed by prephenate dehydratase: M9189_08345.
3) Phenylpyruvate <=> L-Phenylalanine. L-Phenylalanine + 2-Oxoglutarate <=> Phenylpyruvate + L-Glutamate (R00694, EC 2.6.1.1, 2.6.1.9). Catalysed by aspartate aminotransferase: M9189_02230, M9189_05770; histidinol-phosphate aminotransferase: hisC.

[Methionine degradation (module M00035, partly present)]
1) L-Methionine <=> S-Adenosyl-L-methionine. Orthophosphate + Diphosphate + S-Adenosyl-L-methionine <=> ATP + L-Methionine + H2O (R00177, EC 2.5.1.6). Catalysed by S-adenosylmethionine synthetase: metK (M9189_12485).
2) S-Adenosyl-L-methionine <=> S-Adenosyl-L-homocysteine. S-Adenosyl-L-methionine + DNA cytosine <=> S-Adenosyl-L-homocysteine + 5-Methylcytosine in DNA (R04858, EC 2.1.1.37). Catalysed by DNA (cytosine-5)-methyltransferase 1: M9189_02965.
3) S-Adenosyl-L-homocysteine <=> L-Homocysteine. S-Adenosyl-L-homocysteine + H2O <=> Adenosine + L-Homocysteine (R00192, EC 3.13.2.1). Catalysed by adenosylhomocysteinase: ahcY (M9189_01440).
4) L-Serine + L-Homocysteine <=> L-Cystathionine. Reaction R01290. No gene is listed for this step.

[Assimilatory sulfate reduction, sulfate => H2S (module M00176, partly present)]
1) Sulfate <=> Adenylyl sulfate. ATP + Sulfate <=> Diphosphate + Adenylyl sulfate (R00529, EC 2.7.7.4). Catalysed by sulfate adenylyltransferase subunit 1: cysN (M9189_08725); sulfate adenylyltransferase subunit 2: cysD (M9189_08730).
2) Adenylyl sulfate <=> 3'-Phosphoadenylyl sulfate. Reaction R00509. No gene is listed for this step.
3) 3'-Phosphoadenylyl sulfate <=> Sulfite. Thioredoxin + 3'-Phosphoadenylyl sulfate <=> Thioredoxin disulfide + Sulfite + Adenosine 3',5'-bisphosphate (R02021, EC 1.8.4.8). Catalysed by phosphoadenosine phosphosulfate reductase: M9189_00290, M9189_06165.
4) Sulfite <=> Hydrogen sulfide. Hydrogen sulfide + 3 NADP+ + 3 H2O <=> Sulfite + 3 NADPH + 3 H+ (R00858, EC 1.8.1.2). Catalysed by sulfite reductase (NADPH) flavoprotein alpha-component: M9189_08445, M9189_09695; sulfite reductase (NADPH) hemoprotein beta-component: M9189_09690.

[Galactose degradation, Leloir pathway, galactose => alpha-D-glucose-1P (module M00632, partly present)]
1) D-Galactose <=> alpha-D-Galactose (R10619, EC 5.1.3.3). Catalysed by aldose 1-epimerase: M9189_01950, M9189_06505.
2) alpha-D-Galactose <=> alpha-D-Galactose 1-phosphate. ATP + alpha-D-Galactose <=> ADP + alpha-D-Galactose 1-phosphate (R01092, EC 2.7.1.6). Catalysed by galactokinase: M9189_06510.
3) alpha-D-Galactose 1-phosphate + UDP-glucose <=> UDP-alpha-D-galactose + D-Glucose 1-phosphate. Reaction R00955. No gene is listed for this step.
4) UDP-alpha-D-galactose <=> UDP-glucose. UDP-glucose <=> UDP-alpha-D-galactose (R00291, EC 5.1.3.2). Catalysed by UDP-glucose 4-epimerase: galE (M9189_09105).

[Thiamine biosynthesis, archaea, AIR (+ NAD+) => TMP/TPP (module M00896, partly present)]
1) Glycine + NAD+ <=> ADP-5-ethyl-4-methylthiazole-2-carboxylate. Reaction R12026. No gene is listed for this step.
2) ADP-5-ethyl-4-methylthiazole-2-carboxylate <=> 2-(2-Carboxy-4-methylthiazol-5-yl)ethyl phosphate. Reaction R10711. No gene is listed for this step.
3) New starting compound: Aminoimidazole ribotide <=> 4-Amino-2-methyl-5-(phosphooxymethyl)pyrimidine. Reaction R03472. No gene is listed for this step.
4) 4-Amino-2-methyl-5-(phosphooxymethyl)pyrimidine <=> 4-Amino-5-hydroxymethyl-2-methylpyrimidine diphosphate. Reaction R04509 (thiD), as in step 3 of module M00899.
5) 4-Amino-5-hydroxymethyl-2-methylpyrimidine diphosphate + 2-(2-Carboxy-4-methylthiazol-5-yl)ethyl phosphate <=> Thiamin monophosphate. 4-Amino-5-hydroxymethyl-2-methylpyrimidine diphosphate + 2-(2-Carboxy-4-methylthiazol-5-yl)ethyl phosphate <=> Thiamin monophosphate + Diphosphate + CO2 (R10712, EC 2.5.1.3). Catalysed by thiamine-phosphate pyrophosphorylase: thiE.
6) Thiamin monophosphate <=> Thiamin diphosphate. ATP + Thiamin monophosphate <=> ADP + Thiamin diphosphate (R00617, EC 2.7.4.16). Catalysed by thiamine-monophosphate kinase: thiL (M9189_06965), thiL (M9189_12100).

[Propanoyl-CoA metabolism, propanoyl-CoA => succinyl-CoA (module M00741, partly present)]
1) Propanoyl-CoA <=> (S)-Methylmalonyl-CoA. Reaction R01859. No gene is listed for this step.
2) (S)-Methylmalonyl-CoA <=> (R)-Methylmalonyl-CoA. (R)-Methylmalonyl-CoA <=> (S)-Methylmalonyl-CoA (R02765, EC 5.1.99.1). Catalysed by methylmalonyl-CoA/ethylmalonyl-CoA epimerase: mce (M9189_05775).
3) (R)-Methylmalonyl-CoA <=> Succinyl-CoA (R00833, EC 5.4.99.2). Catalysed by methylmalonyl-CoA mutase: mutA (M9189_01550), scpA (M9189_01555).

[Guanine ribonucleotide degradation, GMP => Urate (module M00959, partly present)]
1) GMP <=> Guanosine. GMP + H2O <=> Guanosine + Orthophosphate (R01227, EC 3.1.3.5). Catalysed by 5'-nucleotidase: M9189_08305; 5'/3'-nucleotidase: surE (M9189_10315).
2) Guanosine <=> Guanine. Guanosine + Orthophosphate <=> Guanine + alpha-D-Ribose 1-phosphate (R02147, EC 2.4.2.1). Catalysed by purine-nucleoside phosphorylase: M9189_12540.
3) Guanine <=> Xanthine. Reaction R01676. No gene is listed for this step.
4) Xanthine <=> Urate. Reaction R02103 or R02107. No gene is listed for this step.

[Further reactions]
Hexanoyl-CoA <=> trans-Hex-2-enoyl-CoA. Hexanoyl-CoA + FAD <=> trans-Hex-2-enoyl-CoA + FADH2 (R04751, EC 1.3.8.1). Catalysed by butyryl-CoA dehydrogenase: M9189_05180.
Butanoyl-CoA <=> Crotonoyl-CoA. Butanoyl-CoA + FAD <=> FADH2 + Crotonoyl-CoA (R01175, EC 1.3.8.1). Catalysed by butyryl-CoA dehydrogenase: M9189_05180.
3-Oxopropanoate <=> 3-Hydroxypropanoate. 3-Hydroxypropanoate + NADP+ <=> 3-Oxopropanoate + NADPH + H+ (R09289, EC 1.1.1.-). Catalysed by 3-hydroxy acid dehydrogenase / malonic semialdehyde reductase: M9189_03060.
Pyruvate <=> Oxaloacetate. ATP + Pyruvate + HCO3- <=> ADP + Orthophosphate + Oxaloacetate (R00344, EC 6.4.1.1). Catalysed by pyruvate carboxylase subunit B: M9189_05325.
(2S)-Ethylmalonyl-CoA <=> (2R)-Ethylmalonyl-CoA (R09979, EC 5.1.99.1). Catalysed by methylmalonyl-CoA/ethylmalonyl-CoA epimerase: mce.
2-Oxoglutarate <=> L-Glutamate. L-Glutamate + NADP+ + H2O <=> 2-Oxoglutarate + Ammonia + NADPH + H+ (R00248, EC 1.4.1.13, 1.4.1.4). Catalysed by glutamate dehydrogenase (NADP+): gdhA (M9189_06455), gdhA (M9189_11575); glutamate synthase (NADPH) large chain: gltB (M9189_10840); glutamate synthase (NADPH) small chain: gltA (M9189_05240), M9189_10835.
D-Erythrose 4-phosphate + Glycerone phosphate <=> Sedoheptulose 1,7-bisphosphate. Sedoheptulose 1,7-bisphosphate <=> Glycerone phosphate + D-Erythrose 4-phosphate (R01829, EC 4.1.2.13). Catalysed by fructose-bisphosphate aldolase, class II: M9189_08925.
Sirohydrochlorin <=> Cobalt-sirohydrochlorin. Sirohydrochlorin + Cobalt ion <=> Cobalt-sirohydrochlorin + 2 H+ (R05807, EC 4.99.1.3). Catalysed by sirohydrochlorin cobaltochelatase: M9189_00340.
(R)-Mevalonate <=> (R)-5-Phosphomevalonate. ATP + (R)-Mevalonate <=> ADP + (R)-5-Phosphomevalonate (R02245, EC 2.7.1.36). Catalysed by mevalonate kinase: M9189_05155.
Uridine <=> alpha-D-Ribose 1-phosphate. Uridine + Orthophosphate <=> Uracil + alpha-D-Ribose 1-phosphate (R01876, EC 2.4.2.3). Catalysed by uridine phosphorylase: M9189_08780.
2-Methoxy-6-all-trans-polyprenyl-1,4-benzoquinol <=> 5-Methoxy-2-methyl-3-(all-trans-polyprenyl)benzene-1,4-diol. S-Adenosyl-L-methionine + 2-Methoxy-6-all-trans-polyprenyl-1,4-benzoquinol <=> S-Adenosyl-L-homocysteine + 5-Methoxy-2-methyl-3-(all-trans-polyprenyl)benzene-1,4-diol (R09737, EC 2.1.1.201). Catalysed by demethylmenaquinone methyltransferase / 2-methoxy-6-polyprenyl-1,4-benzoquinol methylase: ubiE.
beta-D-Glucuronoside <=> D-Glucuronate. H2O + beta-D-Glucuronoside <=> D-Glucuronate + Alcohol (R01478, EC 3.2.1.31). Catalysed by beta-glucuronidase: M9189_02520.
D-Xylulose <=> D-Xylulose 5-phosphate. ATP + D-Xylulose <=> ADP + D-Xylulose 5-phosphate (R01639, EC 2.7.1.17). Catalysed by xylulokinase: M9189_04305.
(GlcA)2 (GlcNAc)1 (S)1 <=> (GlcA)1 (GlcNAc)1 (S)1. G13040 + H2O <=> G09660 + D-Glucuronate (R07818, EC 3.2.1.31). Catalysed by beta-glucuronidase: M9189_02520.
Phenylacetic acid <=> Phenylacetyl-CoA. ATP + Phenylacetic acid + CoA <=> AMP + Diphosphate + Phenylacetyl-CoA (R02539, EC 6.2.1.30). Catalysed by phenylacetate-CoA ligase: M9189_10235, M9189_10855.
(3S)-3-Hydroxyadipyl-CoA <=> 3-Oxoadipyl-CoA. (3S)-3-Hydroxyadipyl-CoA + NAD+ <=> 3-Oxoadipyl-CoA + NADH + H+ (R06941, EC 1.1.1.157). Catalysed by 3-hydroxybutyryl-CoA dehydrogenase: M9189_04925.
3,4-Dihydroxy-L-phenylalanine <=> 4,5-seco-Dopa. 3,4-Dihydroxy-L-phenylalanine + Oxygen <=> 4,5-seco-Dopa (R08836, EC 1.13.11.-). Catalysed by 4,5-DOPA dioxygenase extradiol: ygiD (M9189_10110).
L-Leucine <=> 4-Methyl-2-oxopentanoate. L-Leucine + 2-Oxoglutarate <=> 4-Methyl-2-oxopentanoate + L-Glutamate (R01090, EC 2.6.1.42). Catalysed by branched-chain amino acid aminotransferase: M9189_00170, M9189_09345.
4-Methyl-2-oxopentanoate + Thiamin diphosphate <=> 3-Methyl-1-hydroxybutyl-ThPP + CO2 (R07601, EC 1.2.4.4). Catalysed by 2-oxoisovalerate dehydrogenase E1 component: M9189_07200.
3-Methyl-1-hydroxybutyl-ThPP + Enzyme N6-(lipoyl)lysine <=> [Dihydrolipoyllysine-residue (2-methylpropanoyl)transferase] S-(3-methylbutanoyl)dihydrolipoyllysine + Thiamin diphosphate (R07602, EC 1.2.4.4). Catalysed by 2-oxoisovalerate dehydrogenase E1 component: M9189_07200.
3-Methylcrotonyl-CoA <=> 3-Methylglutaconyl-CoA. ATP + 3-Methylcrotonyl-CoA + HCO3- <=> ADP + Orthophosphate + 3-Methylglutaconyl-CoA (R04138, EC 6.4.1.4). Catalysed by 3-methylcrotonyl-CoA carboxylase beta subunit: M9189_05195.
3-Methylglutaconyl-CoA <=> (S)-3-Hydroxy-3-methylglutaryl-CoA. (S)-3-Hydroxy-3-methylglutaryl-CoA <=> 3-Methylglutaconyl-CoA + H2O (R02085, EC 4.2.1.18). Catalysed by methylglutaconyl-CoA hydratase: M9189_05190.
Oxaloacetate <=> Phosphoenolpyruvate. ATP + Oxaloacetate <=> ADP + Phosphoenolpyruvate + CO2 (R00341, EC 4.1.1.49). Catalysed by phosphoenolpyruvate carboxykinase (ATP): pckA (M9189_06580).
Oxaloacetate <=> L-Aspartate. L-Aspartate + 2-Oxoglutarate <=> Oxaloacetate + L-Glutamate (R00355, EC 2.6.1.1). Catalysed by aspartate aminotransferase: M9189_02230, M9189_05770.
Coenzyme M 7-mercaptoheptanoylthreonine-phosphate heterodisulfide <=> Coenzyme B + Coenzyme M. Coenzyme B + Coenzyme M + 2 Oxidized ferredoxin <=> Coenzyme M 7-mercaptoheptanoylthreonine-phosphate heterodisulfide + 2 Reduced ferredoxin + 2 H+ (R11931, EC 1.8.7.3). Catalysed by heterodisulfide reductase subunit A2: M9189_04060; heterodisulfide reductase subunit C2: M9189_04050; heterodisulfide reductase subunit B1: M9189_04055.
Coenzyme M 7-mercaptoheptanoylthreonine-phosphate heterodisulfide <=> Coenzyme B + Coenzyme M. Coenzyme B + Coenzyme M + 2 Coenzyme F420 + 2 Reduced ferredoxin + 2 H+ <=> Coenzyme M 7-mercaptoheptanoylthreonine-phosphate heterodisulfide + 2 Reduced coenzyme F420 + 2 Oxidized ferredoxin (R11928, EC 1.8.98.4). Catalysed by heterodisulfide reductase subunit A2: M9189_04060; heterodisulfide reductase subunit C2: M9189_04050.
Coenzyme M 7-mercaptoheptanoylthreonine-phosphate heterodisulfide <=> Coenzyme B + Coenzyme M. Coenzyme B + Coenzyme M + 2 Reduced ferredoxin + 2 H+ <=> Coenzyme M 7-mercaptoheptanoylthreonine-phosphate heterodisulfide + 2 Oxidized ferredoxin + 2 Hydrogen (R11943, EC 1.8.98.5). Catalysed by heterodisulfide reductase subunit A2: M9189_04060; heterodisulfide reductase subunit C2: M9189_04050.
Coenzyme M 7-mercaptoheptanoylthreonine-phosphate heterodisulfide <=> Coenzyme B + Coenzyme M. Coenzyme B + Coenzyme M + 2 Reduced ferredoxin + 2 CO2 + 2 H+ <=> Coenzyme M 7-mercaptoheptanoylthreonine-phosphate heterodisulfide + 2 Oxidized ferredoxin + 2 Formate (R11944, EC 1.8.98.6). Catalysed by heterodisulfide reductase subunit A2: M9189_04060; heterodisulfide reductase subunit C2: M9189_04050.
Anthraniloyl-CoA <=> 2-Methylquinolin-4-ol. Anthraniloyl-CoA + 2 Malonyl-CoA <=> 2-Methylquinolin-4-ol + 3 CO2 + 3 CoA (R12049, EC 2.3.1.-). Catalysed by acyl carrier protein: M9189_10180, M9189_10915, M9189_10950, M9189_11055, M9189_11850.
Indoleglycerol phosphate <=> Indole. Indoleglycerol phosphate <=> Indole + D-Glyceraldehyde 3-phosphate (R02340, EC 4.2.1.20). Catalysed by tryptophan synthase alpha chain: trpA; tryptophan synthase beta chain: trpB.
Nitric oxide <=> Nitrous oxide. 2 Nitric oxide + 2 Ferrocytochrome c + 2 H+ <=> Nitrous oxide + 2 Ferricytochrome c + H2O (R00294, EC 1.7.2.5). Catalysed by nitric oxide reductase subunit B: M9189_06430.
L-2-Amino-6-oxoheptanedioate <=> meso-2,6-Diaminoheptanedioate. meso-2,6-Diaminoheptanedioate + NADP+ + H2O <=> L-2-Amino-6-oxoheptanedioate + Ammonia + NADPH + H+ (R02755, EC 1.4.1.16). Catalysed by diaminopimelate dehydrogenase: M9189_04935.
5,10-Methylenetetrahydrofolate <=> 5-Methyltetrahydrofolate. 5-Methyltetrahydrofolate + NAD+ <=> 5,10-Methylenetetrahydrofolate + NADH + H+ (R07168, EC 1.5.1.54). Catalysed by methylenetetrahydrofolate reductase (NADH): metF (M9189_01175).
(R)-5-Diphosphomevalonate <=> Isopentenyl diphosphate. ATP + (R)-5-Diphosphomevalonate <=> ADP + Orthophosphate + Isopentenyl diphosphate + CO2 (R01121, EC 4.1.1.33). Catalysed by diphosphomevalonate decarboxylase: mvaD (M9189_05160).
IMP <=> Inosine. IMP + H2O <=> Inosine + Orthophosphate (R01126, EC 3.1.3.5). Catalysed by 5'-nucleotidase: M9189_08305; 5'/3'-nucleotidase: surE.
AMP <=> Adenosine. AMP + H2O <=> Adenosine + Orthophosphate (R00183, EC 3.1.3.5). Catalysed by 5'-nucleotidase: M9189_08305; 5'/3'-nucleotidase: surE.
Inosine <=> Hypoxanthine. Inosine + Orthophosphate <=> Hypoxanthine + alpha-D-Ribose 1-phosphate (R01863, EC 2.4.2.1). Catalysed by purine-nucleoside phosphorylase: M9189_12540.
Thiamin monophosphate <=> Thiamine. Thiamin monophosphate + H2O <=> Thiamine + Orthophosphate (R02135, EC 3.1.3.1, 3.1.3.100). Catalysed by alkaline phosphatase: M9189_09760; ribosome biogenesis GTPase / thiamine phosphate phosphatase: rsgA (M9189_01580).
2-trans,6-trans-Farnesal <=> Farnesoic acid. 2-trans,6-trans-Farnesal + NAD+ + H2O <=> Farnesoic acid + NADH + H+ (R08146, EC 1.2.1.3). Catalysed by aldehyde dehydrogenase (NAD+): M9189_07715.
5,6-Dihydrouracil <=> 3-Ureidopropionate. 5,6-Dihydrouracil + H2O <=> 3-Ureidopropionate (R02269, EC 3.5.2.2). Catalysed by dihydropyrimidinase: M9189_07585.
(R)-5,6-Dihydrothymine <=> (R)-3-Ureidoisobutyrate. (R)-5,6-Dihydrothymine + H2O <=> (R)-3-Ureidoisobutyrate (R03055, EC 3.5.2.2). Catalysed by dihydropyrimidinase: M9189_07585.
L-Histidine <=> Urocanate. L-Histidine <=> Urocanate + Ammonia (R01168, EC 4.3.1.3). Catalysed by histidine ammonia-lyase: M9189_11040.
ADP-glucose <=> Amylose. ADP-glucose + Amylose <=> ADP + Amylose (R02421, EC 2.4.1.21). Catalysed by starch synthase: M9189_12450.
L-Threonine <=> 2-Oxobutanoate. L-Threonine <=> 2-Oxobutanoate + Ammonia (R00996, EC 4.3.1.19). Catalysed by threonine dehydratase: ilvA (M9189_02640).
7,8-Dihydroneopterin 3'-triphosphate <=> 6-Pyruvoyltetrahydropterin. 7,8-Dihydroneopterin 3'-triphosphate <=> 6-Pyruvoyltetrahydropterin + Triphosphate (R04286, EC 4.2.3.12). Catalysed by 6-pyruvoyltetrahydropterin/6-carboxytetrahydropterin synthase: M9189_00345.
N-Acetyl-D-mannosamine 6-phosphate <=> N-Acetylneuraminate 9-phosphate. N-Acetylneuraminate 9-phosphate + Orthophosphate <=> N-Acetyl-D-mannosamine 6-phosphate + Phosphoenolpyruvate + H2O (R04435, EC 2.5.1.56). Catalysed by N-acetylneuraminate synthase: M9189_10535.
Ammonia <=> L-Glutamine. ATP + L-Glutamate + Ammonia <=> ADP + Orthophosphate + L-Glutamine (R00253, EC 6.3.1.2). Catalysed by glutamine synthetase: M9189_10830.
(2R)-3-Sulfolactate <=> 3-Sulfopyruvate. (2R)-3-Sulfolactate + NAD+ <=> 3-Sulfopyruvate + NADH + H+ (R07136, EC 1.1.1.37). Catalysed by malate dehydrogenase: mdh.
N-Acetylornithine <=> L-Ornithine. N-Acetylornithine + H2O <=> Acetate + L-Ornithine (R00669, EC 3.5.1.16). Catalysed by acetylornithine deacetylase: M9189_02045.
L-Tyrosine <=> 3-(4-Hydroxyphenyl)pyruvate. L-Tyrosine + 2-Oxoglutarate <=> 3-(4-Hydroxyphenyl)pyruvate + L-Glutamate (R00734, EC 2.6.1.1, 2.6.1.9). Catalysed by aspartate aminotransferase: M9189_02230, M9189_05770; histidinol-phosphate aminotransferase: hisC.
Propanoyl-CoA <=> Propenoyl-CoA. Electron-transferring flavoprotein + Propanoyl-CoA <=> Reduced electron-transferring flavoprotein + Propenoyl-CoA (R04432, EC 1.3.8.1). Catalysed by butyryl-CoA dehydrogenase: M9189_05180.
O-Phospho-L-homoserine <=> L-Threonine. O-Phospho-L-homoserine + H2O <=> L-Threonine + Orthophosphate (R01466, EC 4.2.3.1). Catalysed by threonine synthase: thrC (M9189_07270).
L-Ribulose 5-phosphate <=> D-Xylulose 5-phosphate (R05850, EC 5.1.3.4). Catalysed by L-ribulose-5-phosphate 4-epimerase: M9189_01525.
D-Galacturonate <=> D-Tagaturonate (R01983, EC 5.3.1.12). Catalysed by glucuronate isomerase: uxaC.
L-Serine <=> Pyruvate. L-Serine <=> Pyruvate + Ammonia (R00220, EC 4.3.1.19). Catalysed by threonine dehydratase: ilvA.
3-Aminopropanal <=> beta-Alanine. 3-Aminopropanal + NAD+ + H2O <=> beta-Alanine + NADH + H+ (R00904, EC 1.2.1.3). Catalysed by aldehyde dehydrogenase (NAD+): M9189_07715.
L-Glutamate + L-Cysteine <=> gamma-L-Glutamyl-L-cysteine. ATP + L-Glutamate + L-Cysteine <=> ADP + Orthophosphate + gamma-L-Glutamyl-L-cysteine (R00894, EC 6.3.2.2). Catalysed by glutamate---cysteine ligase: M9189_04325.
UDP-N-acetyl-2-amino-2-deoxy-D-glucuronate <=> UDP-2-acetamido-2-deoxy-alpha-D-ribo-hex-3-uluronate. UDP-N-acetyl-2-amino-2-deoxy-D-glucuronate + NAD+ <=> UDP-2-acetamido-2-deoxy-alpha-D-ribo-hex-3-uluronate + NADH + H+ (R10140, EC 1.1.1.335). Catalysed by UDP-N-acetyl-2-amino-2-deoxyglucuronate dehydrogenase: M9189_00215.
1D-myo-Inositol 3-phosphate <=> myo-Inositol. 1D-myo-Inositol 3-phosphate + H2O <=> myo-Inositol + Orthophosphate (R01187, EC 3.1.3.25). Catalysed by myo-inositol-1(or 4)-monophosphatase: M9189_11380.
L-Arginine <=> Agmatine. L-Arginine <=> Agmatine + CO2 (R00566, EC 4.1.1.19). Catalysed by arginine decarboxylase: speA (M9189_08255).
N4-Acetylaminobutanal <=> 4-Acetamidobutanoate. N4-Acetylaminobutanal + NAD+ + H2O <=> 4-Acetamidobutanoate + NADH + H+ (R05050, EC 1.2.1.3). Catalysed by aldehyde dehydrogenase (NAD+): M9189_07715.
1-Acyl-sn-glycerol 3-phosphate <=> Phosphatidate. Phosphatidate + CoA <=> 1-Acyl-sn-glycerol 3-phosphate + Acyl-CoA (R02241, EC 2.3.1.51). Catalysed by 1-acyl-sn-glycerol-3-phosphate acyltransferase: M9189_07320.
2,5-Dioxopentanoate <=> 2-Oxoglutarate. 2,5-Dioxopentanoate + NADP+ + H2O <=> 2-Oxoglutarate + NADPH + H+ (R00264, EC 1.2.1.3). Catalysed by aldehyde dehydrogenase (NAD+): M9189_07715.
(S)-1-Pyrroline-5-carboxylate <=> L-Proline. L-Proline + NAD+ <=> (S)-1-Pyrroline-5-carboxylate + NADH + H+ (R01248, EC 1.5.1.2). Catalysed by pyrroline-5-carboxylate reductase: proC.
alpha-D-Glucose 6-phosphate <=> D-Glucose 1-phosphate. D-Glucose 1-phosphate <=> alpha-D-Glucose 6-phosphate (R00959, EC 5.4.2.2). Catalysed by phosphoglucomutase: M9189_06630.
L-Arogenate <=> L-Phenylalanine. L-Arogenate <=> L-Phenylalanine + H2O + CO2 (R00691, EC 4.2.1.51). Catalysed by prephenate dehydratase: M9189_08345.
N-Acetyl-D-mannosamine <=> N-Acetylneuraminate. N-Acetylneuraminate + Orthophosphate <=> N-Acetyl-D-mannosamine + Phosphoenolpyruvate + H2O (R01804, EC 2.5.1.56). Catalysed by N-acetylneuraminate synthase: M9189_10535.
UDP-glucuronate <=> UDP-D-xylose. UDP-glucuronate <=> UDP-D-xylose + CO2 (R01384, EC 4.1.1.35). Catalysed by UDP-glucuronate decarboxylase: M9189_06650.
D-Glucose 1-phosphate <=> D-Glucose 6-phosphate (R08639, EC 5.4.2.2). Catalysed by phosphoglucomutase: M9189_06630.
GDP-4-dehydro-6-deoxy-D-mannose <=> GDP-L-fucose. GDP-L-fucose + NADP+ <=> GDP-4-dehydro-6-deoxy-D-mannose + NADPH + H+ (R05692, EC 1.1.1.271). Catalysed by GDP-L-fucose synthase: M9189_06845, M9189_07945.
Hexadecanoic acid <=> Palmitoyl-CoA. ATP + Hexadecanoic acid + CoA <=> AMP + Palmitoyl-CoA + Diphosphate (R01280, EC 6.2.1.3). Catalysed by long-chain-fatty-acid---CoA ligase: M9189_01340, M9189_06500, M9189_07655.
Ubiquinone + NADH + H+ => Ubiquinol + NAD+. Ubiquinone + NADH + H+ + 4 H+ <=> Ubiquinol + NAD+ + 4 H+ (R11945, EC 7.1.1.2). Catalysed by NADH-quinone oxidoreductase subunit A: M9189_10960; NADH-quinone oxidoreductase subunit B: M9189_10965; NADH-quinone oxidoreductase subunit H: nuoH (M9189_10980); NADH-quinone oxidoreductase subunit I: M9189_10985; NADH-quinone oxidoreductase subunit J: M9189_10990; NADH-quinone oxidoreductase subunit K: nuoK (M9189_10995); NADH-quinone oxidoreductase subunit L: nuoL (M9189_11000); NADH-quinone oxidoreductase subunit M: M9189_11005; NADH-quinone oxidoreductase subunit N: M9189_11010; NADH-quinone oxidoreductase subunit C/D: M9189_10975.
D-Ribose 5-phosphate <=> 5-Phospho-alpha-D-ribose 1-diphosphate. ATP + D-Ribose 5-phosphate <=> AMP + 5-Phospho-alpha-D-ribose 1-diphosphate (R01049, EC 2.7.6.1). Catalysed by ribose-phosphate pyrophosphokinase: M9189_02285.
